Glycerophospholipid metabolism in Gardnerella vaginalis ATCC 14019
Subsystem of 525284.18 (emmamglass/PATHGENN), a genome-scale metabolic model of Gardnerella vaginalis ATCC 14019. It holds 6 reactions and 6 genes.
The model file names no subsystems; reactions are grouped by the subsystem or pathway that their identifiers have in BiGG, VMH, KEGG or MetaCyc, so a group may be only a fragment of its pathway.
The model names genes by KEGG entries, such as gvg:HMPREF0421_20312. These are probably homologs, not this organism's own genes.

reaction | equation | compartment | EC | gene rule | PMID
rxn37873_c: 1.1.1.8-RXN | NAD + Glycerol-3-phosphate <=> Glycerone-phosphate + NADH + H+ | cytosol | 1.1.1.8, 1.1.1.94 | gvg:HMPREF0421_20312 | -
rxn31786_c: Glycerol-3-Phosphate Dehydrogenase (Nad(P)+)-(Nadp) | NADP + Glycerol-3-phosphate <=> NADPH + H+ + Glycerone-phosphate | cytosol | 1.1.1.94 | gvg:HMPREF0421_20312 | -
rxn06090_c: Phsophatidyl-L-serine carboxy-lyase | ps_BS + H+ <=> Phosphatidylethanolamine + CO2 | cytosol | 4.1.1.65 | tts:Ththe16_1193 | -
rxn06043_c: CTP:phosphatidate cytidyltransferase | CTP + 1,2-diacyl-sn-glycerol 3-phosphate <=> PPi + CDP-diacylglycerol | cytosol | 2.7.7.41 | gvg:HMPREF0421_20811 | -
rxn06081_c: Cdp-Diacylglycerol:Phosphatidylglycerol 3-Phosphatidyltransferase | CDP-diacylglycerol + Phosphatidylglycerol <=> Cardiolipin + CMP + H+ | cytosol | 2.7.8.- | gvg:HMPREF0421_20814 | -
rxn06045_c: CDPdiacylglycerol:sn-glycerol-3-phosphate 3-phosphatidyltransferase | Glycerol-3-phosphate + CDP-diacylglycerol <=> Phosphatidylglycerophosphate + CMP + H+ | cytosol | 2.7.8.5 | gvg:HMPREF0421_20870 or gvg:HMPREF0421_20860 | -